Nucleotide salvage pathway in Escherichia coli H263
Subsystem of AGORA2 Escherichia coli H263, a genome-scale metabolic model of Escherichia coli H263, version 2.01. It holds 4 reactions and 6 genes.

reaction | equation | compartment | EC | gene rule | PMID
ADPT: Adenine Phosphoribosyltransferase | Adenine + 5-Phospho-alpha-D-ribose 1-diphosphate => AMP + Diphosphate | cytosol | 2.4.2.7, 2.4.2.8 | ERLG_RS22935 or WP_000127356.1 | -
GUAPRT: Guanine Phosphoribosyltransferase | Guanine + 5-Phospho-alpha-D-ribose 1-diphosphate => GMP + Diphosphate | cytosol | 2.4.2.22, 2.4.2.7, 2.4.2.8 | ERLG_RS06910 or ERLG_RS23820 | -
HXPRT: Hypoxanthine Phosphoribosyltransferase (Hypoxanthine) | Hypoxanthine + 5-Phospho-alpha-D-ribose 1-diphosphate => IMP + Diphosphate | cytosol | 2.4.2.8 | ERLG_RS06910 | -
UPPRT: uracil phosphoribosyltransferase | 5-Phospho-alpha-D-ribose 1-diphosphate + uracil => Diphosphate + UMP | cytosol | 2.4.2.9 | (WP_001295473.1 or ERLG_RS09735) and unknown gene | -

Genes: ERLG_RS22935, WP_000127356.1, ERLG_RS06910, ERLG_RS23820, WP_001295473.1, ERLG_RS09735